2-Oxocarboxylic acid metabolism - Metabacillus elymi
KEGG pathway meku01210
Organism: Metabacillus elymi (Prokaryotes > Bacteria > Bacilli > Metabacillus)
Genes are placed on KEGG's reference pathway by orthology. The organism may not use every step.
Class: Pathway map

2-Oxocarboxylic acids, also called 2-oxo acids and alpha-keto acids, are the most elementary set of metabolites that includes pyruvate (2-oxopropanoate), 2-oxobutanoate, oxaloacetate (2-oxosuccinate) and 2-oxoglutarate. This diagram illustrates the architecture of chain extension and modification reaction modules for 2-oxocarboxylic acids. The chain extension module RM001 is a tricarboxylic pathway where acetyl-CoA derived carbon is used to extend the chain length by one. The chain modification modules RM002 (including RM032) and RM033, together with a reductive amination step (RC00006 or RC00036), generate basic and branched-chain amino acids, respectively. The modification module RM030 is used in the biosynthesis of glucosinolates, a class of plant secondary metabolites, for conversion to oxime followed by addition of thio-glucose moiety. Furthermore, the chain extension from 2-oxoadipate to 2-oxosuberate is followed by coenzyme B biosynthesis in methonogenic archaea.

## Valine/isoleucine biosynthesis, pyruvate => valine / 2-oxobutanoate => isoleucine (module M00019, complete in this genome)
Step 1: Pyruvate => (S)-2-Acetolactate. (S)-2-Acetolactate + CO2 <=> 2 Pyruvate (R00226, EC 2.2.1.6). Catalysed by acetolactate synthase I/II/III large subunit: ilvB (HUW50_01880), HUW50_05540, HUW50_17865; acetolactate synthase I/III small subunit: ilvN (HUW50_01875).
Step 2: (S)-2-Acetolactate <=> 3-Hydroxy-3-methyl-2-oxobutanoic acid (R05071, EC 1.1.1.86). Catalysed by ketol-acid reductoisomerase: ilvC (HUW50_01870).
Step 3: 3-Hydroxy-3-methyl-2-oxobutanoic acid => (R)-2,3-Dihydroxy-3-methylbutanoate. (R)-2,3-Dihydroxy-3-methylbutanoate + NADP+ <=> 3-Hydroxy-3-methyl-2-oxobutanoic acid + NADPH + H+ (R04440, EC 1.1.1.86). Catalysed by ketol-acid reductoisomerase: ilvC.
  Alternative to steps 2-3: (S)-2-Acetolactate => (R)-2,3-Dihydroxy-3-methylbutanoate. (R)-2,3-Dihydroxy-3-methylbutanoate + NADP+ <=> (S)-2-Acetolactate + NADPH + H+ (R04439, EC 1.1.1.86). Catalysed by ketol-acid reductoisomerase: ilvC.
Step 4: (R)-2,3-Dihydroxy-3-methylbutanoate => 3-Methyl-2-oxobutanoic acid. (R)-2,3-Dihydroxy-3-methylbutanoate <=> 3-Methyl-2-oxobutanoic acid + H2O (R04441, EC 4.2.1.9). Catalysed by dihydroxy-acid dehydratase: HUW50_16290, ilvD (HUW50_23945).
Step 5: 3-Methyl-2-oxobutanoic acid <=> L-Valine. L-Valine + 2-Oxoglutarate <=> 3-Methyl-2-oxobutanoic acid + L-Glutamate (R01214, EC 2.6.1.42). Catalysed by branched-chain amino acid aminotransferase: HUW50_25030.
Step 6: New starting compound: 2-Oxobutanoate => (S)-2-Aceto-2-hydroxybutanoate. Pyruvate + 2-Oxobutanoate <=> (S)-2-Aceto-2-hydroxybutanoate + CO2 (R08648, EC 2.2.1.6). Catalysed by acetolactate synthase I/II/III large subunit: ilvB, HUW50_05540, HUW50_17865; acetolactate synthase I/III small subunit: ilvN.
Step 7: (S)-2-Aceto-2-hydroxybutanoate <=> (R)-3-Hydroxy-3-methyl-2-oxopentanoate (R05069, EC 1.1.1.86). Catalysed by ketol-acid reductoisomerase: ilvC.
Step 8: (R)-3-Hydroxy-3-methyl-2-oxopentanoate => (R)-2,3-Dihydroxy-3-methylpentanoate. (R)-2,3-Dihydroxy-3-methylpentanoate + NADP+ <=> (R)-3-Hydroxy-3-methyl-2-oxopentanoate + NADPH + H+ (R05068, EC 1.1.1.86). Catalysed by ketol-acid reductoisomerase: ilvC.
Step 9: (R)-2,3-Dihydroxy-3-methylpentanoate => (S)-3-Methyl-2-oxopentanoic acid. (R)-2,3-Dihydroxy-3-methylpentanoate <=> (S)-3-Methyl-2-oxopentanoic acid + H2O (R05070, EC 4.2.1.9). Catalysed by dihydroxy-acid dehydratase: HUW50_16290, ilvD.
Step 10: (S)-3-Methyl-2-oxopentanoic acid <=> L-Isoleucine. L-Isoleucine + 2-Oxoglutarate <=> (S)-3-Methyl-2-oxopentanoic acid + L-Glutamate (R02199, EC 2.6.1.42). Catalysed by branched-chain amino acid aminotransferase: HUW50_25030.

## Citrate cycle, first carbon oxidation, oxaloacetate => 2-oxoglutarate (module M00010, complete in this genome)
Step 1: Oxaloacetate + Acetyl-CoA => Citrate. Citrate + CoA <=> Acetyl-CoA + H2O + Oxaloacetate (R00351, EC 2.3.3.1, 2.3.3.5). Catalysed by citrate synthase: citZ (HUW50_02180).
Step 2: Citrate => Isocitrate. Citrate <=> cis-Aconitate + H2O (R01325, EC 4.2.1.3). Catalysed by aconitate hydratase: acnA (HUW50_21030). Then: Isocitrate <=> cis-Aconitate + H2O (R01900, EC 4.2.1.3). Catalysed by aconitate hydratase: acnA. Alternatively: Citrate <=> Isocitrate (R01324, EC 4.2.1.3). Catalysed by aconitate hydratase: acnA.
Step 3: Isocitrate => 2-Oxoglutarate. Isocitrate + NADP+ <=> Oxalosuccinate + NADPH + H+ (R01899, EC 1.1.1.42). Catalysed by isocitrate dehydrogenase: icd (HUW50_02175). Then: Oxalosuccinate <=> 2-Oxoglutarate + CO2 (R00268, EC 1.1.1.42). Catalysed by isocitrate dehydrogenase: icd. Alternatively: Isocitrate + NADP+ <=> 2-Oxoglutarate + CO2 + NADPH + H+ (R00267, EC 1.1.1.42). Catalysed by isocitrate dehydrogenase: icd.

## Ornithine biosynthesis, glutamate => ornithine (module M00028, complete in this genome)
Step 1: L-Glutamate => N-Acetyl-L-glutamate. Acetyl-CoA + L-Glutamate <=> CoA + N-Acetyl-L-glutamate (R00259, EC 2.3.1.1). Catalysed by glutamate N-acetyltransferase / amino-acid N-acetyltransferase: argJ (HUW50_13500).
Step 2: N-Acetyl-L-glutamate => N-Acetyl-L-glutamate 5-phosphate. ATP + N-Acetyl-L-glutamate <=> ADP + N-Acetyl-L-glutamate 5-phosphate (R02649, EC 2.7.2.8). Catalysed by acetylglutamate kinase: argB (HUW50_13505).
Step 3: N-Acetyl-L-glutamate 5-phosphate => N-Acetyl-L-glutamate 5-semialdehyde. N-Acetyl-L-glutamate 5-semialdehyde + Orthophosphate + NADP+ <=> N-Acetyl-L-glutamate 5-phosphate + NADPH + H+ (R03443, EC 1.2.1.38). Catalysed by N-acetyl-gamma-glutamyl-phosphate reductase: HUW50_13495.
Step 4: N-Acetyl-L-glutamate 5-semialdehyde => N-Acetylornithine. N-Acetylornithine + 2-Oxoglutarate <=> N-Acetyl-L-glutamate 5-semialdehyde + L-Glutamate (R02283, EC 2.6.1.11). Catalysed by acetylornithine/N-succinyldiaminopimelate aminotransferase: HUW50_13510.
Step 5: N-Acetylornithine => L-Ornithine. N-Acetylornithine + H2O <=> Acetate + L-Ornithine (R00669, EC 3.5.1.16). Catalysed by acetylornithine deacetylase: HUW50_16865. Alternatively: N-Acetylornithine + L-Glutamate <=> L-Ornithine + N-Acetyl-L-glutamate (R02282, EC 2.3.1.35). Catalysed by glutamate N-acetyltransferase / amino-acid N-acetyltransferase: argJ.

## Leucine biosynthesis, 2-oxoisovalerate => 2-oxoisocaproate (module M00432, complete in this genome)
Step 1: 3-Methyl-2-oxobutanoic acid + Acetyl-CoA => alpha-Isopropylmalate. alpha-Isopropylmalate + CoA <=> Acetyl-CoA + 3-Methyl-2-oxobutanoic acid + H2O (R01213, EC 2.3.3.13). Catalysed by 2-isopropylmalate synthase: HUW50_24900.
Step 2: alpha-Isopropylmalate => (2R,3S)-3-Isopropylmalate. alpha-Isopropylmalate <=> 2-Isopropylmaleate + H2O (R03968, EC 4.2.1.33). Catalysed by 3-isopropylmalate/(R)-2-methylmalate dehydratase large subunit: leuC (HUW50_01860); 3-isopropylmalate/(R)-2-methylmalate dehydratase small subunit: leuD (HUW50_01855). Then: (2R,3S)-3-Isopropylmalate <=> 2-Isopropylmaleate + H2O (R04001, EC 4.2.1.33). Catalysed by 3-isopropylmalate/(R)-2-methylmalate dehydratase large subunit: leuC; 3-isopropylmalate/(R)-2-methylmalate dehydratase small subunit: leuD.
Step 3: (2R,3S)-3-Isopropylmalate => 4-Methyl-2-oxopentanoate. (2R,3S)-3-Isopropylmalate + NAD+ <=> (2S)-2-Isopropyl-3-oxosuccinate + NADH + H+ (R04426, EC 1.1.1.85). Catalysed by 3-isopropylmalate dehydrogenase: leuB (HUW50_01865). Then: 4-Methyl-2-oxopentanoate + CO2 <=> (2S)-2-Isopropyl-3-oxosuccinate (R01652). Non-enzymatic.

## Ectoine biosynthesis, aspartate => ectoine (module M00033, partly present)
Step 1: L-Aspartate => 4-Phospho-L-aspartate. ATP + L-Aspartate <=> ADP + 4-Phospho-L-aspartate (R00480, EC 2.7.2.4). Catalysed by aspartate kinase: HUW50_01950, HUW50_11535, dapG (HUW50_20060).
Step 2: 4-Phospho-L-aspartate => L-Aspartate 4-semialdehyde. L-Aspartate 4-semialdehyde + Orthophosphate + NADP+ <=> 4-Phospho-L-aspartate + NADPH + H+ (R02291, EC 1.2.1.11). Catalysed by aspartate-semialdehyde dehydrogenase: asd (HUW50_20055).
Step 3: L-Aspartate 4-semialdehyde => L-2,4-Diaminobutanoate. L-Glutamate + L-Aspartate 4-semialdehyde <=> 2-Oxoglutarate + L-2,4-Diaminobutanoate (R06977, EC 2.6.1.76). Catalysed by diaminobutyrate-2-oxoglutarate transaminase: HUW50_17480.
Step 4: L-2,4-Diaminobutanoate => N(gamma)-Acetyldiaminobutyrate. Reaction R06978. No gene is listed for this step.
Step 5: N(gamma)-Acetyldiaminobutyrate => Ectoine. Reaction R06979. No gene is listed for this step.

## Isoleucine biosynthesis, pyruvate => 2-oxobutanoate (module M00535, partly present)
Step 1: Pyruvate => (R)-2-Methylmalate. Reaction R07399. No gene is listed for this step.
Step 2: (R)-2-Methylmalate => 2-Methylmaleate. (R)-2-Methylmalate <=> 2-Methylmaleate + H2O (R03896, EC 4.2.1.35). Catalysed by 3-isopropylmalate/(R)-2-methylmalate dehydratase large subunit: leuC; 3-isopropylmalate/(R)-2-methylmalate dehydratase small subunit: leuD.
Step 3: 2-Methylmaleate => D-erythro-3-Methylmalate. 2-Methylmaleate + H2O <=> D-erythro-3-Methylmalate (R03898, EC 4.2.1.35). Catalysed by 3-isopropylmalate/(R)-2-methylmalate dehydratase large subunit: leuC; 3-isopropylmalate/(R)-2-methylmalate dehydratase small subunit: leuD.
Step 4: D-erythro-3-Methylmalate => 2-Oxobutanoate. 2-Oxobutanoate + CO2 + NADH + H+ <=> D-erythro-3-Methylmalate + NAD+ (R00994, EC 1.1.1.85). Catalysed by 3-isopropylmalate dehydrogenase: leuB.

## Further reactions
  2-Oxoglutarate => Succinyl-CoA. 2 Reduced ferredoxin + Succinyl-CoA + CO2 + 2 H+ <=> 2 Oxidized ferredoxin + 2-Oxoglutarate + CoA (R01197, EC 1.2.7.11, 1.2.7.3). Catalysed by 2-oxoglutarate/2-oxoacid ferredoxin oxidoreductase subunit alpha: HUW50_20185; 2-oxoglutarate/2-oxoacid ferredoxin oxidoreductase subunit beta: HUW50_20190.
  2-Oxoglutarate => Succinyl-CoA. 2-Oxoglutarate + CoA + NAD+ <=> Succinyl-CoA + CO2 + NADH + H+ (R08549, EC 1.2.1.105). Catalysed by 2-oxoglutarate dehydrogenase E1 component: sucA (HUW50_25480); dihydrolipoyl dehydrogenase: lpdA (HUW50_00170), lpdA (HUW50_18940); 2-oxoglutarate dehydrogenase E2 component (dihydrolipoamide succinyltransferase): odhB (HUW50_25475).
  2-Oxoadipate => Glutaryl-CoA. 2-Oxoadipate + CoA + NAD+ <=> Glutaryl-CoA + CO2 + NADH + H+ (R01933, EC 1.2.1.-). Catalysed by dihydrolipoyl dehydrogenase: lpdA; 2-oxoglutarate dehydrogenase E2 component (dihydrolipoamide succinyltransferase): odhB.
  2-Oxoadipate <=> L-2-Aminoadipate. L-2-Aminoadipate + 2-Oxoglutarate <=> 2-Oxoadipate + L-Glutamate (R01939, EC 2.6.1.39). Catalysed by 2-aminoadipate transaminase: HUW50_03635.
  Pyruvate => Acetyl-CoA. Pyruvate + CoA + NAD+ <=> Acetyl-CoA + CO2 + NADH + H+ (R00209, EC 1.2.1.104). Catalysed by pyruvate dehydrogenase E1 component subunit alpha: pdhA (HUW50_18925); pyruvate dehydrogenase E1 component subunit beta: HUW50_18930; dihydrolipoyl dehydrogenase: lpdA; pyruvate dehydrogenase E2 component (dihydrolipoyllysine-residue acetyltransferase): HUW50_18935.
  Pyruvate => Acetyl-CoA. 2 Reduced ferredoxin + Acetyl-CoA + CO2 + 2 H+ <=> 2 Oxidized ferredoxin + Pyruvate + CoA (R01196, EC 1.2.7.11). Catalysed by 2-oxoglutarate/2-oxoacid ferredoxin oxidoreductase subunit alpha: HUW50_20185; 2-oxoglutarate/2-oxoacid ferredoxin oxidoreductase subunit beta: HUW50_20190.
  3-Methyl-2-oxobutanoic acid => 2-Methylpropanoyl-CoA. 3-Methyl-2-oxobutanoic acid + CoA + NAD+ <=> 2-Methylpropanoyl-CoA + CO2 + NADH + H+ (R01210, EC 1.2.1.25). Catalysed by 2-oxoisovalerate dehydrogenase E1 component subunit alpha: HUW50_00165; 2-oxoisovalerate dehydrogenase E1 component subunit beta: HUW50_00160; dihydrolipoyl dehydrogenase: lpdA; 2-oxoisovalerate dehydrogenase E2 component (dihydrolipoyl transacylase): HUW50_00155.
  2-Oxobutanoate <=> (S)-2-Aminobutanoate. (S)-2-Aminobutanoate + 2-Oxoglutarate <=> 2-Oxobutanoate + L-Glutamate (R10991, EC 2.6.1.42). Catalysed by branched-chain amino acid aminotransferase: HUW50_25030.
  (S)-3-Methyl-2-oxopentanoic acid => (S)-2-Methylbutanoyl-CoA. (S)-3-Methyl-2-oxopentanoic acid + CoA + NAD+ <=> (S)-2-Methylbutanoyl-CoA + CO2 + NADH + H+ (R03171, EC 1.2.1.25). Catalysed by 2-oxoisovalerate dehydrogenase E1 component subunit alpha: HUW50_00165; 2-oxoisovalerate dehydrogenase E1 component subunit beta: HUW50_00160; dihydrolipoyl dehydrogenase: lpdA; 2-oxoisovalerate dehydrogenase E2 component (dihydrolipoyl transacylase): HUW50_00155.
  alpha-Isopropylmalate => (2R,3S)-3-Isopropylmalate. (2R,3S)-3-Isopropylmalate <=> alpha-Isopropylmalate (R10170, EC 4.2.1.33). Catalysed by 3-isopropylmalate/(R)-2-methylmalate dehydratase large subunit: leuC; 3-isopropylmalate/(R)-2-methylmalate dehydratase small subunit: leuD.
  (2R,3S)-3-Isopropylmalate => 4-Methyl-2-oxopentanoate. (2R,3S)-3-Isopropylmalate + NAD+ <=> 4-Methyl-2-oxopentanoate + CO2 + NADH + H+ (R10052, EC 1.1.1.85). Catalysed by 3-isopropylmalate dehydrogenase: leuB.
  4-Methyl-2-oxopentanoate <=> L-Leucine. L-Leucine + 2-Oxoglutarate <=> 4-Methyl-2-oxopentanoate + L-Glutamate (R01090, EC 2.6.1.42). Catalysed by branched-chain amino acid aminotransferase: HUW50_25030.
  4-Methyl-2-oxopentanoate => 3-Methylbutanoyl-CoA. 4-Methyl-2-oxopentanoate + CoA + NAD+ <=> 3-Methylbutanoyl-CoA + CO2 + NADH + H+ (R01651, EC 1.2.1.25). Catalysed by 2-oxoisovalerate dehydrogenase E1 component subunit alpha: HUW50_00165; 2-oxoisovalerate dehydrogenase E1 component subunit beta: HUW50_00160; dihydrolipoyl dehydrogenase: lpdA; 2-oxoisovalerate dehydrogenase E2 component (dihydrolipoyl transacylase): HUW50_00155.
  L-Alanine <=> Pyruvate. L-Alanine + Glyoxylate <=> Pyruvate + Glycine (R00369, EC 2.6.1.-). Catalysed by 2-aminoadipate transaminase: HUW50_03635.
  2-(2'-Methylthio)ethylmalic acid <=> 3-(2'-Methylthio)ethylmalic acid (R08620, EC 4.2.1.170). Catalysed by 3-isopropylmalate/(R)-2-methylmalate dehydratase large subunit: leuC.
  Links 2-Oxo-5-methylthiopentanoic acid and Homomethionine. 2-Oxo-5-methylthiopentanoic acid + L-Amino acid <=> Homomethionine + 2-Oxo acid (R08622, EC 2.6.1.-). Catalysed by branched-chain amino acid aminotransferase: HUW50_25030.
  2-(3'-Methylthio)propylmalic acid <=> 3-(3'-Methylthio)propylmalic acid (R08624, EC 4.2.1.170). Catalysed by 3-isopropylmalate/(R)-2-methylmalate dehydratase large subunit: leuC.
  Links 2-Oxo-6-methylthiohexanoic acid and Dihomomethionine. 2-Oxo-6-methylthiohexanoic acid + L-Amino acid <=> Dihomomethionine + 2-Oxo acid (R08626, EC 2.6.1.-). Catalysed by branched-chain amino acid aminotransferase: HUW50_25030.
  2-(4'-Methylthio)butylmalic acid <=> 3-(4'-Methylthio)butylmalic acid (R08628, EC 4.2.1.170). Catalysed by 3-isopropylmalate/(R)-2-methylmalate dehydratase large subunit: leuC.
  2-(5'-Methylthio)pentylmalic acid <=> 3-(5'-Methylthio)pentylmalic acid (R08634, EC 4.2.1.170). Catalysed by 3-isopropylmalate/(R)-2-methylmalate dehydratase large subunit: leuC.
  2-(6'-Methylthio)hexylmalic acid <=> 3-(6'-Methylthio)hexylmalic acid (R08641, EC 4.2.1.170). Catalysed by 3-isopropylmalate/(R)-2-methylmalate dehydratase large subunit: leuC.
  2-(7'-Methylthio)heptylmalic acid <=> 3-(7'-Methylthio)heptylmalic acid (R08645, EC 4.2.1.170). Catalysed by 3-isopropylmalate/(R)-2-methylmalate dehydratase large subunit: leuC.

## Modules complete in this genome
  Valine/isoleucine biosynthesis, pyruvate => valine / 2-oxobutanoate => isoleucine (M00019)
  Ornithine biosynthesis, glutamate => ornithine (M00028)
  Citrate cycle, first carbon oxidation, oxaloacetate => 2-oxoglutarate (M00010)
  Citrate cycle, second carbon oxidation, 2-oxoglutarate => oxaloacetate (M00011)
  Leucine biosynthesis, 2-oxoisovalerate => 2-oxoisocaproate (M00432)
  Pyruvate oxidation, pyruvate => acetyl-CoA (M00307)
